A KEGG organism pathway
Organism: Pseudomonas alvandae SWRI17 (Prokaryotes > Bacteria > other Gammaproteobacteria > Pseudomonas)
Derived from the reference map by orthology, which does not show that the pathway is active here.

Reaction sequence 1
1) Nitrate => Nitrite. Nitrite + Acceptor + H2O <=> Nitrate + Reduced acceptor (R00798, EC 1.7.99.-). Catalysed by nitrate reductase / nitrite oxidoreductase, alpha subunit: KSS97_14555; nitrate reductase / nitrite oxidoreductase, beta subunit: narH (KSS97_14560); assimilatory nitrate reductase catalytic subunit: KSS97_20070; nitrate reductase gamma subunit: narI (KSS97_14570).
2) Nitrite => Nitric oxide. Nitric oxide + H2O + Ferricytochrome c <=> Nitrite + Ferrocytochrome c + H+ (R00783, EC 1.7.2.1). Catalysed by nitrite reductase (NO-forming) / hydroxylamine reductase: nirS (KSS97_14415). Alternatively: Nitric oxide + H2O + Oxidized azurin <=> Nitrite + Reduced azurin + H+ (R00785, EC 1.7.2.1). Catalysed by nitrite reductase (NO-forming) / hydroxylamine reductase: nirS.
3) Nitric oxide => Nitrous oxide. 2 Nitric oxide + 2 Ferrocytochrome c + 2 H+ <=> Nitrous oxide + 2 Ferricytochrome c + H2O (R00294, EC 1.7.2.5). Catalysed by nitric oxide reductase subunit C: KSS97_14450; nitric oxide reductase subunit B: KSS97_14455.
4) Nitrous oxide => Nitrogen. Nitrogen + 2 Ferricytochrome c + H2O <=> Nitrous oxide + 2 Ferrocytochrome c + 2 H+ (R02804, EC 1.7.2.4). Catalysed by nitrous-oxide reductase: KSS97_14340.

Reaction sequence 2
1) Nitrate => Nitrite. Reaction R00798 (KSS97_14555, narH, KSS97_20070, narI), as in step 1 of reaction sequence 1. Alternatively: Nitrate + Hydroquinone <=> Nitrite + Quinone + H2O (R09497, EC 1.7.5.1). Catalysed by nitrate reductase / nitrite oxidoreductase, alpha subunit: KSS97_14555; nitrate reductase / nitrite oxidoreductase, beta subunit: narH; nitrate reductase gamma subunit: narI.
2) Nitrite => Ammonia. Ammonia + 3 NAD+ + 2 H2O <=> Nitrite + 3 NADH + 3 H+ (R00787, EC 1.7.1.15, 1.7.1.4). Catalysed by nitrite reductase (NADH) large subunit: nirB (KSS97_15740); nitrite reductase (NADH) small subunit: nirD (KSS97_15735); nitrite reductase [NAD(P)H] small subunit: nirD (KSS97_20065); nitrite reductase [NAD(P)H] large subunit: nirB (KSS97_20060).

Name of this pathway: Nitrogen cycle - Pseudomonas alvandae SWRI17
KEGG pathway palv01310
Class: Pathway map

Modules complete in this genome
  Denitrification, nitrate => nitrogen (M00529)
  Assimilatory nitrate reduction, nitrate => ammonia (M00531)
  Dissimilatory nitrate reduction, nitrate => ammonia (M00530)
